Path2Models BMID000000141734: Reactions with no subsystem (part 4 of 4)
Organism: Odoribacter splanchnicus (strain ATCC 29572 / DSM 20712 / JCM 15291 / NCTC 10825 / 1651/6)
620 reactions and 450 genes.

reaction | equation | compartment | EC | gene rule | PMID
MNXR22092_i | H(+) + a reduced 2[4Fe-4s] ferredoxin + NAD(+) <-> NADH(2-) + an oxidized 2[4Fe-4s] ferredoxin | intracellular | 1.18.1.3 | MetaCyc_GI68_1630_MONOMER | -
MNXR20352_i | H(+) + 2 a reduced [2Fe-2S] ferredoxin + NAD(+) <-> NADH(2-) + 2 an oxidized [2Fe-2S] ferredoxin | intracellular | 1.18.1.3 | MetaCyc_GI68_1630_MONOMER | -
MNXR22215_i | 2 Fe(2+) + 2 dioxygen <-> 2 Fe(3+) + 2 superoxide | intracellular | - | - | -
MNXR62621_i | H(+) + Fe(2+) + hydrogen peroxide <-> Fe(3+) + H2O + hydroxyl | intracellular | - | - | -
MNXR62372_i | H(+) + 8-oxo-dGTP <-> dGTP(3-) + hydroxyl | intracellular | - | - | -
MNXR62371_i | H(+) + 8-oxo-GTP <-> GTP + hydroxyl | intracellular | - | - | -
MNXR4893_i: superoxide:superoxide oxidoreductase | 2 H(+) + 2 superoxide <-> hydrogen peroxide + dioxygen | intracellular | 1.15.1.1 | MetaCyc_GI68_705_MONOMER | -
MNXR19333_i | nitroethane + dioxygen <-> nitrite + acetaldehyde + MNXM9214_i | intracellular | 1.13.12.16 | MetaCyc_GI68_876_MONOMER or MetaCyc_GI68_1762_MONOMER | -
MNXR32575_i | H2O + uroporphyrinogen III(8-) <-> hydroxymethylbilane | intracellular | 4.2.1.75 | MetaCyc_GI68_2776_MONOMER | -
MNXR37935_i | a 5,10-methylene-tetrahydrofolate + ATP + L-glutamate <-> a 5,10-methylene-tetrahydrofolate + ADP + phosphate | intracellular | 6.3.2.17 | MetaCyc_GI68_404_MONOMER | -
MNXR37110_i | ATP + an N10-formyl-tetrahydrofolate + L-glutamate <-> ADP + an N10-formyl-tetrahydrofolate + phosphate | intracellular | 6.3.2.17 | MetaCyc_GI68_404_MONOMER | -
MNXR22733_i | 5,10-methenyl-tetrahydropteroyl-[γ-Glu](n) + H2O <-> an N10-formyl-tetrahydrofolate | intracellular | 3.5.4.9 | MetaCyc_GI68_3458_MONOMER | -
MNXR57101_i | H(+) + AMP + Thiamine diphosphate <-> ATP + thiamine(1+) | intracellular | 2.7.6.2 | MetaCyc_GI68_1091_MONOMER | -
MNXR5047_i | H2O + thiamine(1+) monophosphate(2-) <-> thiamine(1+) + phosphate | intracellular | 3.1.3.2 | - | -
MNXR61920_i | 2 H(+) + 2 a reduced c-type cytochrome + pyruvate <-> 2 ferricytochrome c + (R)-lactate | intracellular | 1.1.2.4 | MetaCyc_GI68_1238_MONOMER | -
MNXR22557_i | pyruvate + hydroxylamine <-> H2O + pyruvate oxime | intracellular | - | - | -
MNXR61873_i | H2O + N-substituted aminoacyl-tRNA <-> an N-substituted amino acid + polynucleotide | intracellular | 3.1.1.29 | MetaCyc_GI68_2160_MONOMER | -
MNXR61980_i | CoA + O-succinyl-L-homoserinate(1-) <-> L-homoserine zwitterion + succinyl-CoA | intracellular | 2.3.1.46 | - | -
MNXR62033_i | (R)-methylmalonyl-CoA <-> succinyl-CoA | intracellular | 5.4.99.2 | MetaCyc_GI68_1554_MONOMER or MetaCyc_GI68_1555_MONOMER | -
MNXR18591_i: R09093 | (6R)-5,10-methylenetetrahydrofolate + H2O <-> formaldehyde + (6S)-5,6,7,8-tetrahydrofolate | intracellular | - | - | -
MNXR62026_i | (6S)-5,6,7,8-tetrahydrofolate + N-formylmethionyl-tRNA(fMet) <-> 10-formyltetrahydrofolate(2-) + L-methionyl-tRNA(fMet) | intracellular | 2.1.2.9 | MetaCyc_GI68_312_MONOMER | -
MNXR36124_i | S-alkyl-L-cysteine + glycine <-> a [Cys-Gly]-S-conjugate + H2O | intracellular | 3.4.11.2 | MetaCyc_GI68_3510_MONOMER | -
MNXR63160_i | H2O + 4-hydroxy-2-nonenal-[Cys-Gly] conjugate <-> glycine + 4-hydroxy-2-nonenal-[L-Cys] conjugate | intracellular | 3.4.11.2 | - | -
MNXR22800_i | 2 a biotinylated [BCCP monomer] <-> a biotinylated [BCCP dimer] | intracellular | - | - | -
MNXR6217_i: 3-isopropylmalate dehydratase | (2S)-2-isopropylmalate(2-) <-> (2R,3S)-3-isopropylmalate(2-) | intracellular | 4.2.1.33 | Odosp_2903 or Odosp_2902 or MetaCyc_GI68_2956_MONOMER or MetaCyc_GI68_2957_MONOMER | -
MNXR24206_i | an insertion sequence element IS30 <-> an insertion sequence IS30 with integrated transposon | intracellular | 2.7.7.- | MetaCyc_GI68_4_MONOMER or MetaCyc_GI68_9_MONOMER or MetaCyc_GI68_11_MONOMER or MetaCyc_GI68_41_MONOMER or MetaCyc_GI68_108_MONOMER or MetaCyc_GI68_358_MONOMER or MetaCyc_GI68_450_MONOMER or MetaCyc_GI68_451_MONOMER or MetaCyc_GI68_460_MONOMER or MetaCyc_GI68_530_MONOMER or MetaCyc_GI68_611_MONOMER or MetaCyc_GI68_764_MONOMER or MetaCyc_GI68_875_MONOMER or MetaCyc_GI68_955_MONOMER or MetaCyc_GI68_956_MONOMER or MetaCyc_GI68_1026_MONOMER or MetaCyc_GI68_1177_MONOMER or MetaCyc_GI68_1214_MONOMER or MetaCyc_GI68_1613_MONOMER or MetaCyc_GI68_1744_MONOMER or MetaCyc_GI68_1827_MONOMER or MetaCyc_GI68_1905_MONOMER or MetaCyc_GI68_2107_MONOMER or MetaCyc_GI68_2281_MONOMER or MetaCyc_GI68_2283_MONOMER or MetaCyc_GI68_2391_MONOMER or MetaCyc_GI68_2392_MONOMER or MetaCyc_GI68_3404_MONOMER or MetaCyc_GI68_3675_MONOMER or MetaCyc_GI68_3715_MONOMER | -
MNXR63873_i | single-stranded DNA <-> a short RNA Segment | intracellular | 2.7.7.- | MetaCyc_GI68_1210_MONOMER or MetaCyc_GI68_2580_MONOMER or MetaCyc_GI68_2649_MONOMER or MetaCyc_GI68_3692_MONOMER | -
MNXR24160_i | L-cysteine zwitterion + an L-cysteine desulfurase <-> L-alanine zwitterion + an [L-cysteine desulfurase]-S-sulfanyl-L-cysteine | intracellular | 2.8.1.7 | - | -
MNXR22265_i | AMP + an L-cysteine desulfurase + a thiocarboxy-adenylated-[ThiS-Protein] <-> an [L-cysteine desulfurase]-S-sulfanyl-L-cysteine + a carboxy-adenylated-[ThiS sulfur-carrier protein] | intracellular | - | - | -
MNXR24016_i | a ThiI sulfur-carrier protein + AMP + a thiocarboxy-adenylated-[ThiS-Protein] <-> a [ThiI sulfur-carrier protein]-S-sulfanylcysteine + a carboxy-adenylated-[ThiS sulfur-carrier protein] | intracellular | - | - | -
MNXR49832_i | L-cysteine zwitterion + a [ThiI sulfur-carrier protein]-L-cysteine <-> a [ThiI sulfur-carrier protein]-S-sulfanylcysteine + L-alanine zwitterion | intracellular | 2.8.1.7 | MetaCyc_GI68_3332_MONOMER | -
MNXR59230_i: aryl-sulfate sulfohydrolase | H(+) + phenol + sulfate <-> aryl sulfate + H2O | intracellular | 3.1.6.1 | MetaCyc_GI68_766_MONOMER or MetaCyc_GI68_2750_MONOMER or MetaCyc_GI68_2921_MONOMER or MetaCyc_GI68_3615_MONOMER | -
MNXR62348_i | a peptidoglycan dimer (meso-diaminopimelate containing) + 2 H2O <-> a peptidoglycan with D,D cross-links (meso-diaminopimelate containing) + 2 D-alanine zwitterion + Undecaprenyl diphosphate | intracellular | 3.4.16.4 | MetaCyc_GI68_1351_MONOMER | -
MNXR62278_i | H(+) + a peptidoglycan with D,D cross-link (S. aureus) + 4 D-alanine zwitterion + Undecaprenyl diphosphate <-> 2 a peptidoglycan dimer (S. aureus) + 3 H2O | intracellular | 3.4.16.4 | MetaCyc_GI68_1351_MONOMER | -
MNXR62347_i | H(+) + a peptidoglycan dimer (S. aureus) + Undecaprenyl diphosphate <-> 2 undecaprenyldiphospho-N-acetyl-(N-acetylglucosaminyl)muramoyl-L-alanyl-D-isoglutaminyl-(glycyl)5-L-lysyl-D-alanyl-D-alanine | intracellular | 2.4.1.129 | MetaCyc_GI68_736_MONOMER or MetaCyc_GI68_890_MONOMER or MetaCyc_GI68_1368_MONOMER or MetaCyc_GI68_1597_MONOMER or MetaCyc_GI68_2806_MONOMER | -
MNXR19851_i | D-alanine zwitterion + a N-acetylglucosamine--N-acetylmuramyl-(tetrapeptide) pyrophosphoryl-undecaprenol <-> a lipid II + H2O | intracellular | 3.4.16.4 | MetaCyc_GI68_1351_MONOMER | -
MNXR62358_i | H(+) + a peptidoglycan with D,D cross-link (E. faecium) + 4 D-alanine zwitterion + Undecaprenyl diphosphate <-> 2 a peptidoglycan dimer (E. faeciums) + 3 H2O | intracellular | 3.4.16.4 | MetaCyc_GI68_1351_MONOMER | -
MNXR62357_i | H(+) + a peptidoglycan dimer (E. faeciums) + Undecaprenyl diphosphate <-> 2 N-acetylmuramoyl-L-alanyl-D-isoglutaminyl-N-(β-D-asparaginyl)-L-lysyl-D-alanyl-D-alanine-diphosphoundecaprenyl-N-acetylglucosamine | intracellular | 2.4.1.129 | MetaCyc_GI68_736_MONOMER or MetaCyc_GI68_890_MONOMER or MetaCyc_GI68_1368_MONOMER or MetaCyc_GI68_1597_MONOMER or MetaCyc_GI68_2806_MONOMER | -
MNXR21182_i | 4 H2O + 2 a peptidoglycan dimer (mycobacteria) <-> H(+) + a peptidoglycan with D,D cross-links (mycobacteria) + 4 D-alanine zwitterion + ω, mono-trans,octa-cis-decaprenyl diphosphate | intracellular | - | MetaCyc_GI68_890_MONOMER | -
MNXR21372_i | H(+) + ω, mono-trans,octa-cis-decaprenyl diphosphate + a peptidoglycan dimer (mycobacteria) <-> 2 N-acetylglucosamine--N-acetylmuramyl-(pentapeptide) pyrophosphoryl-decaprenol | intracellular | 2.4.1.- | - | -
MNXR62270_i | H(+) + N-acetylglucosamine--N-acetylmuramyl-(pentapeptide) pyrophosphoryl-decaprenol + UDP <-> N-acetylmuramoyl-pentapeptide-diphospho-decaprenol + UDP-N-acetyl-alpha-D-glucosamine(2-) | intracellular | 2.4.1.227 | MetaCyc_GI68_1363_MONOMER | -
MNXR62269_i | UDP-N-acetylmuramoyl-L-alanyl-D-glutamyl-6-carboxy-L-lysyl-D-alanyl-D-alanine + trans,octacis-decaprenyl phosphate <-> N-acetylmuramoyl-pentapeptide-diphospho-decaprenol + UMP(2-) | intracellular | 2.7.8.- | MetaCyc_GI68_1366_MONOMER | -
MNXR37391_i | ditrans,octacis-undecaprenyl phosphate + UDP-N-acetylmuramoyl-L-alanyl-γ-D-glutamyl-L-lysyl-D-alanine <-> N-acetylmuramoyl-L-alanyl-γ-D-glutamyl-L-lysyl- D-alanyl-diphosphoundecaprenol + UMP(2-) | intracellular | 2.7.8.13 | MetaCyc_GI68_1366_MONOMER | -
MNXR36198_i | UDP-N-acetylmuramoyl-L-alanyl-gamma-D-glutamyl-L-lysyl-D-alanyl-D-alanine(3-) + ditrans,octacis-undecaprenyl phosphate <-> undecaprenyldiphosphonato-N-acetylmuramoyl-L-alanyl-D-gamma-glutamyl-L-lysyl-D-alanyl-D-alanine + UMP(2-) | intracellular | 2.7.8.13 | MetaCyc_GI68_1366_MONOMER | -
RXN-14025 | UMP(2-) + H2O <-> uridine + phosphate | intracellular | - | - | -
MNXR5195_i | UDP-N-acetyl-alpha-D-glucosamine(2-) <-> UDP-N-acetyl-D-galactosamine | intracellular | 5.1.3.7 | MetaCyc_GI68_3067_MONOMER | -
MNXR21181_i | 4 H2O + 2 a peptidoglycan dimer (mycobacteria) <-> H(+) + a peptidoglycan with L,D cross-links (mycobacteria) + 4 D-alanine zwitterion + ω, mono-trans,octa-cis-decaprenyl diphosphate | intracellular | - | - | -
MNXR61525_i | undecaprenyldiphosphonato-N-acetyl-(N-acetylglucosaminyl)muramoyl-L-alanyl-gamma-D-glutamyl-L-lysyl-D-alanyl-D-alanine + peptidoglycan <-> peptidoglycan + Undecaprenyl diphosphate | intracellular | 2.4.1.129 | MetaCyc_GI68_736_MONOMER or MetaCyc_GI68_890_MONOMER or MetaCyc_GI68_1368_MONOMER or MetaCyc_GI68_1597_MONOMER or MetaCyc_GI68_2806_MONOMER | -
MNXR62355_i | H(+) + a peptidoglycan dimer (tetrapeptide) + Undecaprenyl diphosphate <-> 2 N-acetylmuramoyl-L-alanyl-D-isoglutaminyl-N-(β-D-asparaginyl)-L-lysyl-D-alanine-diphosphoundecaprenyl-N-acetylglucosamine | intracellular | 2.4.1.129 | MetaCyc_GI68_736_MONOMER or MetaCyc_GI68_890_MONOMER or MetaCyc_GI68_1368_MONOMER or MetaCyc_GI68_1597_MONOMER or MetaCyc_GI68_2806_MONOMER | -
MNXR63920_i | H(+) + a peptidoglycan dimer (meso-diaminopimelate containing) + Undecaprenyl diphosphate <-> 2 N-acetylmuramoyl-L-alanyl-D-glutamyl-meso-2,6-diaminopimelyl-D-alanyl-D-alanine-diphosphoundecaprenyl-N-acetylglucosamine | intracellular | 2.4.1.129 | MetaCyc_GI68_736_MONOMER or MetaCyc_GI68_890_MONOMER or MetaCyc_GI68_1368_MONOMER or MetaCyc_GI68_1597_MONOMER or MetaCyc_GI68_2806_MONOMER | -
RXN-14029 | a purine 2'-deoxyribonucleoside: + phosphate <-> purine nucleobase + 2-deoxy-alpha-D-ribose 1-phosphate(2-) | intracellular | - | MetaCyc_GI68_3157_MONOMER | -
MNXR37237_i | purine ribonucleoside + phosphate <-> alpha-D-ribose 1-phosphate(2-) + purine nucleobase | intracellular | 2.4.2.1 | MetaCyc_GI68_3157_MONOMER | -
MNXR37677_i | purine ribonucleoside + arsenate(2-) <-> ribose-1-arsenate + purine nucleobase | intracellular | 2.4.2.1 | MetaCyc_GI68_3157_MONOMER | -
MNXR21667_i | 5'-chloro-5'-deoxyadenosine + phosphate <-> 5-chloro-5-deoxyribose 1-phosphate + adenine | intracellular | 2.4.2.1 | MetaCyc_GI68_3157_MONOMER | -
MNXR21687_i | 5'-deoxy-5'-fluoroadenosine + phosphate <-> 5-fluoro-5-deoxy-D-ribose-1-phosphate + adenine | intracellular | 2.4.2.1 | MetaCyc_GI68_3157_MONOMER | -
MNXR22116_i | H2O + XXLG xyloglucan oligosaccharide <-> beta-D-galactose + XXXG xyloglucan oligosaccharide | intracellular | 3.2.1.23 | MetaCyc_GI68_3141_MONOMER | -
MNXR61701_i | H2O + a beta-D-galactoside <-> beta-D-galactose + a non galactosylated galactose acceptor | intracellular | 3.2.1.23 | MetaCyc_GI68_3141_MONOMER | -
MNXR61892_i | H2O + alpha-lactose <-> beta-D-glucose + beta-D-galactose | intracellular | 3.2.1.108, 3.2.1.23 | MetaCyc_GI68_3141_MONOMER | -
MNXR59713_i: 3-Ketolactose galactohydrolase | H2O + 3'-ketolactose <-> beta-D-glucose + 3-keto-beta-D-galactose | intracellular | 3.2.1.23 | MetaCyc_GI68_3141_MONOMER | -
MNXR63103_i | H2O + linustatin <-> beta-D-glucose + linamarin | intracellular | 3.2.1.21 | MetaCyc_GI68_2887_MONOMER | -
MNXR63102_i | H2O + (R)-4-hydroxymandelonitrile beta-D-glucoside <-> beta-D-glucose + hydrogen cyanide + 4-hydroxybenzaldehyde | intracellular | 3.2.1.21 | MetaCyc_GI68_2887_MONOMER | -
MNXR10073_i: cellobiose glucohydrolase | 2 beta-D-glucose <-> beta-cellobiose + H2O | intracellular | 3.2.1.108, 3.2.1.21, 3.2.1.74 | MetaCyc_GI68_2887_MONOMER | -
MNXR49061_i | beta-D-glucose + a non glucosylated glucose acceptor <-> beta-D-glucoside + H2O | intracellular | 3.2.1.21 | MetaCyc_GI68_2887_MONOMER | -
MNXR23025_i | H2O + cis-beta-D-glucosyl-2-hydroxycinnamate <-> beta-D-glucose + cis-2-coumarate | intracellular | 3.2.1.21 | MetaCyc_GI68_2887_MONOMER | -
MNXR63104_i | H2O + neolinustatin <-> beta-D-glucose + lotaustralin | intracellular | 3.2.1.21 | MetaCyc_GI68_2887_MONOMER | -
MNXR20123_i | H2O + beta-melibiose <-> beta-D-glucose + alpha-D-galactose | intracellular | 3.2.1.22 | MetaCyc_GI68_30_MONOMER | -
MNXR21524_i | stachyose + H2O <-> alpha-D-galactose + raffinose | intracellular | 3.2.1.22 | MetaCyc_GI68_30_MONOMER | -
MNXR62547_i | A + alpha-D-galactose <-> H2O + alpha-D-galactoside | intracellular | 3.2.1.22 | MetaCyc_GI68_30_MONOMER | -
MNXR20373_i | H(+) + alpha-D-galactose 1-phosphate(2-) + ADP <-> ATP + alpha-D-galactose | intracellular | 2.7.1.6 | MetaCyc_GI68_32_MONOMER or MetaCyc_GI68_2125_MONOMER | -
MNXR8754_i | beta-D-galactose <-> alpha-D-galactose | intracellular | 5.1.3.3, 5.1.3.- | MetaCyc_GI68_33_MONOMER or MetaCyc_GI68_236_MONOMER or MetaCyc_GI68_2123_MONOMER | -
MNXR22118_i | 2 H2O + XLLG xyloglucan oligosaccharide <-> 2 beta-D-galactose + XXXG xyloglucan oligosaccharide | intracellular | 3.2.1.23 | MetaCyc_GI68_3141_MONOMER | -
MNXR22117_i | H2O + XLXG xyloglucan oligosaccharide <-> beta-D-galactose + XXXG xyloglucan oligosaccharide | intracellular | 3.2.1.23 | MetaCyc_GI68_3141_MONOMER | -
MNXR48354_i | a tRNA pseudouridine38-40 <-> a tRNA uridine38-40 | intracellular | 5.4.99.12 | MetaCyc_GI68_622_MONOMER or MetaCyc_GI68_3282_MONOMER | -
MNXR61838_i | ATP + double-stranded DNA <-> a negatively supercoiled DNA + ADP + phosphate | intracellular | 5.99.1.3 | MetaCyc_GI68_714_MONOMER or MetaCyc_GI68_775_MONOMER or MetaCyc_GI68_1073_MONOMER | -
MNXR20040_i | a negatively supercoiled DNA <-> a relaxed DNA | intracellular | 5.99.1.2 | MetaCyc_GI68_2537_MONOMER or MetaCyc_GI68_3047_MONOMER | -
MNXR62124_i | (S)-4,5-dihydroxypentane-2,3-dione <-> (2R,4S)-2-methyl-2,4-dihydroxydihydrofuran-3-one | intracellular | - | - | -
MNXR62125_i | H2O + (2R,4S)-2-methyl-2,4-dihydroxydihydrofuran-3-one <-> (2R,4S)-2-methyltetrahydrofuran-2,3,3,4-tetrol | intracellular | - | - | -
MNXR63326_i | H2O + 1D-myo-inositol (2) monophosphate <-> myo-inositol + phosphate | intracellular | - | - | -
MNXR37344_i | H2O + myo-inositol monophosphate <-> myo-inositol + phosphate | intracellular | 3.1.3.25 | MetaCyc_GI68_601_MONOMER | -
MNXR58022_i | H2O + 1D-myo-inositol 6-phosphate(2-) <-> myo-inositol + phosphate | intracellular | 3.1.3.25 | - | -
MNXR62244_i | myo-inositol + phosphate <-> 1D-myo-inositol (5)-monophosphate + H2O | intracellular | 3.1.3.25 | - | -
MNXR37688_i | ADP + phosphate + 4-(2'-carboxyphenyl)-4-oxobutyryl-CoA <-> CoA + 2-succinatobenzoate + ATP | intracellular | 6.2.1.26 | MetaCyc_GI68_981_MONOMER | -
MNXR19809_i | a (1->5)-α-L-arabinan oligosaccharide <-> an L-arabinan + H2O | intracellular | 3.2.1.99 | MetaCyc_GI68_235_MONOMER | -
MNXR61477_i | H2O + an (S)-2-haloacid <-> (R)-2-hydroxyacid + halide | intracellular | 3.8.1.10, 3.8.1.2 | MetaCyc_GI68_951_MONOMER or MetaCyc_GI68_1939_MONOMER or MetaCyc_GI68_3196_MONOMER | -
MNXR63871_i | ADP + single-stranded DNA + phosphate <-> a supercoiled duplex DNA + ATP | intracellular | - | MetaCyc_GI68_304_MONOMER or MetaCyc_GI68_680_MONOMER or MetaCyc_GI68_752_MONOMER or MetaCyc_GI68_768_MONOMER or MetaCyc_GI68_1164_MONOMER or MetaCyc_GI68_1465_MONOMER or MetaCyc_GI68_1695_MONOMER or MetaCyc_GI68_1987_MONOMER or MetaCyc_GI68_3163_MONOMER | -
MNXR24138_i | a DNA containing a apyrimidinic site <-> a damaged DNA pyrimidine | intracellular | 4.2.99.18 | MetaCyc_GI68_864_MONOMER or MetaCyc_GI68_2822_MONOMER | -
MNXR20028_i | a 3'-terminal unsaturated sugar + a 5'-phosphopolynucleotide <-> a DNA containing abasic site | intracellular | 4.2.99.18 | MetaCyc_GI68_864_MONOMER or MetaCyc_GI68_2822_MONOMER | -
MNXR62226_i | glycolaldehyde + 2-amino-6-(hydroxymethyl)-7,8-dihydropteridin-4-ol <-> 7,8-dihydromonapterin | intracellular | 4.1.2.25 | MetaCyc_GI68_3003_MONOMER | -
MNXR49579_i | H2O + xyloglucan <-> a xyloglucan cellotetraose | intracellular | 3.2.1.- | - | -
MNXR61645_i | double-stranded DNA <-> a 5' phosphodinucleotide + a 5'-phosphooligonucleotide | intracellular | 3.1.21.1 | MetaCyc_GI68_2713_MONOMER | -
MNXR63859_i | double-stranded DNA <-> a 5'-phosphooligonucleotide | intracellular | 3.1.11.5 | MetaCyc_GI68_1949_MONOMER | -
MNXR21031_i | (5-hydroxyindol-3-yl)acetaldehyde + L-cysteine zwitterion <-> 5-hydroxyindole thiazolidine carboxylate + H2O | intracellular | - | - | -
MNXR24228_i | GlcNAc-1,6-anhMurNAc-L-Ala-γ-D-Glu-DAP-D-Ala + H2O <-> N-acetyl-β-D-glucosamine(anhydrous)-N-acetylmuramate + L-alanyl-gamma-D-glutamyl-meso-diaminopimelate-D-alanine | intracellular | 3.5.1.28 | MetaCyc_GI68_807_MONOMER or MetaCyc_GI68_1147_MONOMER or MetaCyc_GI68_2669_MONOMER | -
MNXR63890_i | N-acetyl-beta-D-glucosamine + 1,6-anhydro-N-acetyl-beta-muramate <-> N-acetyl-β-D-glucosamine(anhydrous)-N-acetylmuramate + H2O | intracellular | 3.2.1.52 | MetaCyc_GI68_355_MONOMER or MetaCyc_GI68_2494_MONOMER or MetaCyc_GI68_2495_MONOMER or MetaCyc_GI68_3297_MONOMER | -
MNXR20792_i | (S)-4,5-dihydroxypentane-2,3-dione <-> (2S,4S)-2-methyl-2,4-dihydroxydihydrofuran-3-one | intracellular | - | - | -
MNXR20794_i | H2O + (2S,4S)-2-methyl-2,4-dihydroxydihydrofuran-3-one <-> (2S,4S)-2-methyl-2,3,3,4-tetrahydroxytetrahydrofuran | intracellular | - | - | -
MNXR36969_i | an oligosaccharide with 4-deoxy-α-L-threo-hex-4-enuronosyl end + β-D-Man-4,6-pyruvate <-> xanthan | intracellular | 4.2.2.12 | MetaCyc_GI68_2571_MONOMER | -
MNXR63002_i | 2-Hydroxy-2,4-pentadienoate <-> (3Z)-2-oxopent-3-enoate | intracellular | - | - | -
MNXR11325_i | H(+) + GMP(3-) + adenosylcobalamin 5'-phosphate <-> adenosylcobinamide-GDP + alpha-ribazole 5'-phosphate(2-) | intracellular | 2.7.8.26 | MetaCyc_GI68_2517_MONOMER | -
MNXR19655_i | DNA combined with exogenous DNA to form a recombinational junction <-> resolution of recombinational junction formation of two intact strands | intracellular | 3.1.22.4 | MetaCyc_GI68_1869_MONOMER or MetaCyc_GI68_427_MONOMER | -
MNXR19002_i: D-glycero-beta-D-manno-heptose-7-phosphate aldose-ketose-isomerase | sedoheptulose 7-phosphate(2-) <-> D-glycero-D-manno-heptose 7-phosphate | intracellular | 5.3.1.28 | MetaCyc_GI68_2316_MONOMER | -
MNXR2316_i | (6R)-5,10-methenyltetrahydrofolate + ADP + phosphate <-> (6S)-5-formyltetrahydrofolate(2-) + ATP | intracellular | 6.3.3.2 | MetaCyc_GI68_2163_MONOMER | -
RXN-14006 | S-methyl-5-thio-D-ribulose 1-phosphate(2-) <-> 1-methylthio-xylulose 5-phosphate: C6H11O7PS | intracellular | - | - | -
MNXR20475_i | H(+) + a kanamycin-3-phosphate + ADP <-> kanamycins + ATP | intracellular | 2.7.1.95 | MetaCyc_GI68_78_MONOMER or MetaCyc_GI68_2112_MONOMER | -
MNXR19579_i | H(+) + a protein N-phospho-L-histidine + ADP <-> ATP + a [protein]-L-histidine | intracellular | 2.7.13.3 | MetaCyc_GI68_168_MONOMER or MetaCyc_GI68_189_MONOMER or MetaCyc_GI68_1335_MONOMER or MetaCyc_GI68_1341_MONOMER or MetaCyc_GI68_1895_MONOMER or MetaCyc_GI68_2026_MONOMER | -
MNXR62102_i | ATP + cob(I)yrinate a,c-diamide <-> adenosylcob(III)yrinate a,c-diamide + triphosphate(4-) | intracellular | 2.5.1.17 | MetaCyc_GI68_2083_MONOMER or MetaCyc_GI68_1985_MONOMER or MetaCyc_GI68_2500_MONOMER | -
MNXR61727_i | H2O + a (1→4)-β-D-xylan <-> xylotetraose | intracellular | 3.2.1.8 | MetaCyc_GI68_1922_MONOMER | -
MNXR61705_i | H2O + xylotetraose <-> beta-D-xylose | intracellular | 3.2.1.37 | - | -
MNXR22480_i | H2O + a long-linear glucan <-> a short glucan | intracellular | 3.2.1.1 | MetaCyc_GI68_297_MONOMER | -
MNXR61732_i | H2O + a glycopeptide-D-mannosyl-N4-(N-acetyl-D-glucosaminyl)2-asparagine <-> a glycopeptide-D-mannosyl-N4-N-acetyl-D-glucosamine + N-acetyl-D-glucosamine-asparagine | intracellular | 3.2.1.96 | MetaCyc_GI68_1790_MONOMER | -
MNXR9339_i | H2O + adenosylcobalamin 5'-phosphate <-> adenosylcobalamin + phosphate | intracellular | 3.1.3.73 | MetaCyc_GI68_2518_MONOMER | -
MNXR37040_i: beta-Lactamhydrolase | beta-lactam + H2O <-> a substituted β-amino acid | intracellular | 3.5.2.6 | MetaCyc_GI68_697_MONOMER or MetaCyc_GI68_1639_MONOMER | -
MNXR61714_i | H2O + a (1->5)-α-L-arabinan oligosaccharide <-> beta-L-arabinofuranose | intracellular | 3.2.1.55 | MetaCyc_GI68_3454_MONOMER or MetaCyc_GI68_169_MONOMER | -
MNXR20666_i | H2O + a protein-L-tyrosine phosphate <-> a [protein]-L-tyrosine + phosphate | intracellular | 3.1.3.48 | MetaCyc_GI68_1605_MONOMER | -
MNXR61710_i | H2O + N-acetyl-α-D-glucosaminyl-[glycoprotein] <-> N-acetyl-alpha-D-galactosamine + MNXM39799_i | intracellular | 3.2.1.49 | MetaCyc_GI68_77_MONOMER | -
MNXR62122_i | H(+) + L-xylulose 5-phosphate(2-) + ADP <-> L(or D)-ribulose + ATP | intracellular | 2.7.1.16 | MetaCyc_GI68_37_MONOMER | -
MNXR61591_i | H(+) + a dolichyl phosphate + GDP-alpha-D-mannose <-> GDP(2-) + a dolichyl β-D-mannosyl phosphate | intracellular | 2.4.1.83 | MetaCyc_GI68_2220_MONOMER | -
MNXR63988_i | H2O + dGDP + an oxidized NrdH glutaredoxin-like protein <-> GDP(2-) + a reduced NrdH glutaredoxin-like protein | intracellular | 1.17.4.- | - | -
MNXR63987_i | H2O + dADP + an oxidized NrdH glutaredoxin-like protein <-> ADP + a reduced NrdH glutaredoxin-like protein | intracellular | 1.17.4.- | - | -
MNXR62119_i | CDP + an oxidized NrdH glutaredoxin-like protein <-> H2O + dCDP + a reduced NrdH glutaredoxin-like protein | intracellular | 1.17.4.- | - | -
MNXR63986_i | UDP + a reduced NrdH glutaredoxin-like protein <-> H2O + dUDP + an oxidized NrdH glutaredoxin-like protein | intracellular | 1.17.4.- | - | -
MNXR55552_i | H(+) + guanosine 3',5'-bis(diphosphate) + AMP <-> ATP + GDP(2-) | intracellular | 2.7.6.5 | MetaCyc_GI68_866_MONOMER or MetaCyc_GI68_2190_MONOMER | -
MNXR5448_i | H(+) + ADP + L-ribulose 5-phosphate(2-) <-> ATP + L-ribulose | intracellular | 2.7.1.16 | - | -
MNXR5440_i | L-ribulose <-> L-arabinopyranose | intracellular | 5.3.1.4 | MetaCyc_GI68_36_MONOMER | -
MNXR26369_i | H(+) + UDP-N-acetylmuramoyl-L-alanyl-gamma-D-glutamyl-L-lysyl-D-alanyl-D-alanine(3-) + ADP + phosphate <-> ATP + D-alanyl-D-alanine + UDP-N-acetylmuramoyl-L-alanyl-D-gamma-glutamyl-L-lysine(3-) | intracellular | 6.3.2.10 | MetaCyc_GI68_2219_MONOMER | -
MNXR61793_i | H2O + bleomycin <-> a deamido-bleomycin | intracellular | 3.4.22.40 | MetaCyc_GI68_2215_MONOMER | -
MNXR62606_i | H2O + Asn-tRNA(Asn) <-> 2 H(+) + L-asparagine zwitterion + tRNA(Asn) | intracellular | 3.1.1.29 | MetaCyc_GI68_2160_MONOMER | -
MNXR49336_i | peptidylproline (ω = 180) <-> peptidylproline (ω = 0) | intracellular | 5.2.1.8 | MetaCyc_GI68_754_MONOMER or MetaCyc_GI68_841_MONOMER or MetaCyc_GI68_2538_MONOMER or MetaCyc_GI68_2685_MONOMER or MetaCyc_GI68_2735_MONOMER or MetaCyc_GI68_3602_MONOMER or MetaCyc_GI68_3601_MONOMER | -
MNXR62032_i | (S)-methylmalonyl-CoA <-> (R)-methylmalonyl-CoA | intracellular | 5.1.99.1 | MetaCyc_GI68_1058_MONOMER | -
MNXR61709_i | an oligosaccharide + a fucose + a fucose sulfate <-> a fucoidan + H2O | intracellular | 3.2.1.44 | MetaCyc_GI68_1002_MONOMER | -
MNXR61684_i | alpha-L-fucopyranose + fragments of immunoglobuline G glycopeptide <-> an immunoglobulin G glycopeptide + H2O | intracellular | 3.2.1.127 | MetaCyc_GI68_1002_MONOMER | -
MNXR37313_i | beta-D-glucose 1-phosphate(2-) <-> alpha-D-glucose 1-phosphate(2-) | intracellular | - | - | -
MNXR33042_i: D-Glucose-1-phosphate phosphohydrolase | H2O + alpha-D-glucose 1-phosphate(2-) <-> D-glucopyranose + phosphate | intracellular | 3.1.3.10 | - | -
MNXR24216_i | 3-methyladenine + a DNA containing a purinic site <-> a DNA with alkylated adenine + H2O | intracellular | 3.2.2.20 | MetaCyc_GI68_3422_MONOMER | -
MNXR965_i: Adenosine 3',5'-bisphosphate 3'-phosphohydrolase | H2O + adenosine 3',5'-bisphosphate <-> AMP + phosphate | intracellular | 3.1.3.7 | MetaCyc_GI68_567_MONOMER | -
MNXR24194_i | a DNA segment <-> a DNA segment in reverse orientation | intracellular | 5.99.1.- | MetaCyc_GI68_557_MONOMER | -
MNXR24324_i | AMP + RNase II substrate with no poly-A tail <-> RNase II poly-A substrate mRNA | intracellular | 3.1.13.1 | MetaCyc_GI68_448_MONOMER | -
MNXR20037_i | a cis-Δ3-decenoyl-[acp] <-> a trans-Δ2-decenoyl-[acp] | intracellular | 5.3.3.14 | - | -
MNXR300_i: D-arabinose-5-phosphate aldose-ketose-isomerase | D-arabinose 5-phosphate <-> D-ribulose 5-phosphate(2-) | intracellular | 5.3.1.13 | MetaCyc_GI68_1694_MONOMER | -
MNXR4586_i | H(+) + D-ribulose 5-phosphate(2-) + ADP <-> ATP + D-ribulose | intracellular | 2.7.1.16, 2.7.1.47 | - | -
MNXR23435_i | ethanol + phosphate <-> ethyl phosphate(2-) + H2O | intracellular | 3.1.3.1 | MetaCyc_GI68_1676_MONOMER | -
MNXR19648_i | an AP(apurinic or apyrimidinic) site created by glycosylic bond cleavage <-> AP site removed from DNA | intracellular | 3.1.21.2 | MetaCyc_GI68_928_MONOMER | -
MNXR15580_i: (S)-4-Hydroxymandelate racemase | (S)-4-hydroxymandelate <-> (R)-4-hydroxymandelate | intracellular | 5.1.2.2 | MetaCyc_GI68_387_MONOMER | -
MNXR61703_i | H2O + beta-D-mannoside <-> beta-D-mannose + A | intracellular | 3.2.1.25 | MetaCyc_GI68_920_MONOMER | -
MNXR61712_i | an N-acetyl-β-D-hexosaminide + H2O <-> an N-acetyl-β-D-hexosamine + A | intracellular | 3.2.1.52 | MetaCyc_GI68_355_MONOMER or MetaCyc_GI68_2494_MONOMER or MetaCyc_GI68_2495_MONOMER or MetaCyc_GI68_3297_MONOMER | -
RXN-14026 | CMP + H2O <-> cytidine + phosphate | intracellular | - | - | -
MNXR20567_i | H(+) + N-acetyl-D-glucosamine 6-phosphate + ADP <-> N-acetyl-beta-D-glucosamine + ATP | intracellular | 2.7.1.59 | - | -
MNXR62415_i | H2O + an N-acetyl-D-galactosalaminyl-[glycoprotein] <-> Polysaccharide + N-acetyl-beta-D-galactosamine | intracellular | 3.2.1.52 | MetaCyc_GI68_355_MONOMER or MetaCyc_GI68_2494_MONOMER or MetaCyc_GI68_2495_MONOMER or MetaCyc_GI68_3297_MONOMER | -
MNXR60385_i: 4-hydroxy-3-methoxycinnamoyl-sugar hydrolase | 2 H(+) + Polysaccharide + ferulate <-> feruloyl-polysaccharide + H2O | intracellular | 3.1.1.73 | - | -
MNXR62645_i | H2O + beta-D-GlcpNAc-(1->4)-beta-D-GlcpNAc-(1->4)-beta-D-GlcpNAc <-> N-acetyl-D-glucosamine + N,N'-diacetylchitobiose | intracellular | 3.2.1.52 | MetaCyc_GI68_355_MONOMER or MetaCyc_GI68_2494_MONOMER or MetaCyc_GI68_2495_MONOMER or MetaCyc_GI68_3297_MONOMER | -
BIOMASS_REACTION | glycine + L-tyrosine zwitterion + L-aspartate(1-) + L-lysinium(1+) + L-threonine zwitterion + L-isoleucine zwitterion + L-leucine zwitterion + L-valine zwitterion + L-argininium(1+) + L-asparagine zwitterion + glutamate(1-) + L-glutamine zwitterion + L-proline + L-histidine zwitterion + L-alanine zwitterion + L-serine + L-cysteine zwitterion + L-methionine zwitterion + L-phenylalanine + L-tryptophan zwitterion + AMP + GMP(3-) + CMP + UMP(2-) + dAMP + dGMP(2-) + dCMP(2-) + dTMP + glycogen + ATP -> ADP + phosphate + biomass | biomass | - | - | -
MNXR24798_i | a prenyl-P-P-GlcNAc-ManNAc-P-Gro-(P-Gro)n + CDP-glycerol(2-) <-> a prenyl-P-P-GlcNAc-ManNAc-P-Gro-(P-Gro)n + CMP | intracellular | 2.7.8.12 | MetaCyc_GI68_3622_MONOMER | -
MNXR20180_i | crotonoyl-CoA(4-) + a reduced electron-transfer flavoprotein <-> an oxidized electron-transfer flavoprotein + butanoyl-CoA | intracellular | 1.3.8.1 | MetaCyc_GI68_2088_MONOMER or MetaCyc_GI68_2207_MONOMER or MetaCyc_GI68_3236_MONOMER | -
MNXR62994_i | an oxidized electron-transfer flavoprotein + a short-chain 2,3,4-saturated fatty acyl CoA <-> a reduced electron-transfer flavoprotein + a short-chain trans-2,3-dehydroacyl-CoA | intracellular | 1.3.8.1 | MetaCyc_GI68_2088_MONOMER or MetaCyc_GI68_2207_MONOMER or MetaCyc_GI68_3236_MONOMER | -
MNXR61623_i | acetoacetate + butanoyl-CoA <-> butyrate + acetoacetyl-CoA | intracellular | 2.8.3.9 | MetaCyc_GI68_3235_MONOMER | -
MNXR23192_i | H(+) + HSO(3)(-) <-> HSO(3)(-) | intracellular | - | - | -
MNXR9000_i: sulfite:O-phospho-L-serine sulfotransferase (phosphate-hydrolysing, L-cysteate-forming) | O-phospho-L-serine + HSO(3)(-) <-> L-cysteate(1-) + phosphate | intracellular | 2.5.1.76 | MetaCyc_GI68_308_MONOMER | -
MNXR19827_i | polypeptide <-> 2 polypeptide | intracellular | 3.4.11.-, 3.4.11.2, 3.4.21.- | MetaCyc_GI68_3510_MONOMER | -
MNXR20651_i | ATP + long chain polyphosphate <-> long chain polyphosphate + ADP | intracellular | 2.7.4.1 | MetaCyc_GI68_1796_MONOMER | -